Reactions with no subsystem in Gardnerella vaginalis ATCC 14019
Subsystem of 525284.18 (emmamglass/bacterialvaginosis_interactions), a genome-scale metabolic model of Gardnerella vaginalis ATCC 14019. It holds 94 reactions and 48 genes.
Gene identifiers with a prefix, such as pcay:FRD00_28285, appear to be sequence matches in KEGG and can belong to other species.

1. Pled (rxn26310_c), EC 2.7.7.65
   2 GTP <-> cdiGMP + 2 PPi + 2 H+  (cytosol)
   Genes: pcay:FRD00_28285 or gba:J421_2715 or bsed:DN745_08300 or cap:CLDAP_13880 or mbu:Mbur_1899 or bmx:BMS_2753

2. O3-Acetyl-L-serine acetate-lyase (adding hydrogen sulfide) (rxn33241_c), EC 2.5.1.47, 2.5.1.49
   H2S2O3 + O-Acetyl-L-serine + trdrd <-> Acetate + Sulfite + L-Cysteine + trdox + H+  (cytosol)
   Genes: gvg:HMPREF0421_21031 or pfla:Pflav_073950

3. Citrate Oxaloacetate-Lyase (Forming Acetate From The Pro-S Carboxymethyl Group Of Citrate) (rxn00265_c), EC 4.1.3.6
   Citrate <-> Acetate + Oxaloacetate  (cytosol)

4. Hydrogen Sulfide Nadp Oxidoreductase (rxn31408_c)
   3 H2O + NADP + H2S <-> NADPH + 5 H+ + Sulfite  (cytosol)

5. Protein biosynthesis (protein_rxn)
   0.5 L-Alanine + 0.25 L-Arginine + 0.5 L-Asparagine + 0.5 L-Aspartate + 0.05 L-Cysteine + 0.25 L-Glutamine + 0.5 L-Glutamate + 0.5 Glycine + 0.05 L-Histidine + 0.5 L-Isoleucine + 0.5 L-Leucine + 0.5 L-Lysine + 0.25 L-Methionine + 0.5 L-Phenylalanine + 0.25 L-Proline + 0.5 L-Serine + 0.5 L-Threonine + 0.05 L-Tryptophan + 0.25 L-Tyrosine + 0.5 L-Valine + H2O + 20 ATP -> Protein biosynthesis + 20 ADP + 20 Phosphate  (cytosol)

6. Biomass Reaction (biomass_GmPos)
   0.4 Protein biosynthesis + 0.15 RNA transcription + 0.05 DNA replication + 0.05 Lipid + 0.2 Cell Wall polymer + 0.2 Cofactor Pool + 20 H2O + 20 ATP -> Biomass + 20 ADP + 20 Phosphate  (cytosol)

7. biotin synthase (ala-L producing) (rxn10089_c)
   L-Cysteine + Dethiobiotin -> L-Alanine + 2 H+ + BIOT  (cytosol)

8. N-Acetylmuramoyl-Ala amidohydrolase (rxn02875_c), EC 3.5.1.28
   N-Acetylmuramoyl-Ala + H2O <-> N-Acetyl-D-muramoate + L-Alanine  (cytosol)
   Genes: cth:Cthe_0605 or aft:BBF96_05200 or lagl:BEN83_03485 or aur:HMPREF9243_1865

9. aminopeptidase (ala-gln) (rxn30241_c)
   L-ala-L-gln + H2O <-> L-Alanine + L-Glutamine  (cytosol)

10. aminopeptidase (met-ala) (rxn30247_c)
   L-met-L-ala + H2O <-> L-Alanine + L-Methionine  (cytosol)

11. aminopeptidase (ala-leu) (rxn30240_c)
   L-ala-L-leu + H2O <-> L-Alanine + L-Leucine  (cytosol)

12. aminopeptidase (ala-his) (rxn30239_c)
   L-ala-L-his + H2O <-> L-Histidine + L-Alanine  (cytosol)

13. para-aminobenzoate synthetase component II (rxn11258_c)
   L-Glutamine + Chorismate -> ABEE + Pyruvate + L-Glutamate + H+  (cytosol)

14. (S)-2-Acetolactate pyruvate-lyase (carboxylating) (rxn34626_c), EC 2.2.1.6
   2-Hydroxyethyl-ThPP + Pyruvate <-> (2S)-2-hydroxy-2-methyl-3-oxobutanoate + TPP  (cytosol)
   Genes: gvg:HMPREF0421_20896

15. (S)-2-Aceto-2-hydroxybutanoate pyruvate-lyase (carboxylating) (rxn31792_c), EC 2.2.1.6
   2-Oxobutyrate + 2-Hydroxyethyl-ThPP <-> 2-Aceto-2-hydroxybutanoate + TPP  (cytosol)
   Genes: gvg:HMPREF0421_20896

16. 2-Acetolactate pyruvate-lyase (carboxylating) (rxn33391_c), EC 2.2.1.6
   Pyruvate + 2-Hydroxyethyl-ThPP <-> TPP + ALCTT  (cytosol)
   Genes: gvg:HMPREF0421_20896

17. Cofactor Pool (cofactor_rxn)
   0.005 Mn2+ + 0.005 Na+ + 0.005 Ca2+ + 0.005 K+ + 0.005 BIOT + 0.005 PAN + 0.005 Pyridoxol + 0.005 Folate + 0.005 Nicotinamide + 0.005 ABEE + 0.005 Riboflavin + 0.005 Thiamin + 0.005 Co2+ + 0.005 Mg + 0.005 Fe2+ + 0.005 Cl- + 0.005 Acetyl-CoA + 0.0005 CoA + 0.0005 FAD + 0.005 NAD + 0.005 NADH + 0.005 NADP + 0.005 NADPH + 0.005 ATP + 0.005 ADP + 0.5 Phosphate + 0.005 PPi + 0.005 GTP + 0.005 GDP -> Cofactor Pool  (cytosol)

18. Os03g0599800 protein (rxn21936_c), EC 5.4.99.30
   UDP-L-arabinofuranose <-> UDP-L-arabinose  (cytosol)
   Genes: lacy:A4V08_23345 or gvg:HMPREF0421_20414

19. Alpha-Amylase, Amy3, Putative / 1,4-Alpha-D-Glucan Glucanohydrolase, Putative (rxn31228_c), EC 3.2.1.1
   Starch <-> Dextrin  (cytosol)
   Genes: gvg:HMPREF0421_20243 or gvg:HMPREF0421_20579

20. Se-Adenosylselenohomocysteine hydrolase (rxn03378_c), EC 3.3.1.1
   Se-Adenosylselenohomocysteine + H2O <-> Selenohomocysteine + Adenosine  (cytosol)
   Genes: gvg:HMPREF0421_20382

21. R05617_c (rxn31476_c)
   14 Farnesylfarnesylgeraniol + 37 1-4-Dihydroxy-2-naphthoate <-> 47 2dmmq7 + 27 CO2 + 14 PPi + 135 H+  (cytosol)
   Genes: gvg:HMPREF0421_20560

22. Fructokinase (rxn33497_c), EC 2.7.1.1, 2.7.1.4
   ATP + D-Fructose <-> ADP + H+ + D-fructose-6-phosphate  (cytosol)
   Genes: gvh:HMPREF9231_0350

23. CTP:tRNA cytidylyltransferase (rxn16221_c), EC 2.7.7.72
   CTP + tRNA with a 3' cytidine <-> tRNA with a 3' CC + PPi + H+  (cytosol)
   Genes: chu:CHU_2535

24. ATP:tRNA adenylyltransferase (rxn16223_c), EC 2.7.7.72
   tRNA with a 3' CC + ATP <-> tRNA with a 3' CCA end + PPi + H+  (cytosol)
   Genes: chu:CHU_2535

25. tRNA-guanine:queuine tRNA-ribosyltransferase (rxn06485_c), EC 2.4.2.29
   Base Q + tRNA guanine <-> tRNA queuine + Guanine  (cytosol)
   Genes: gvg:HMPREF0421_20187

26. Monocarboxylic acid amide amidohydrolase (rxn06522_c), EC 3.5.1.4
   Monocarboxylic acid amide + H2O <-> Carboxylic acid + NH3  (cytosol)
   Genes: vei:Veis_0353 or lagg:B0E33_10030

27. Atp:L-Selenomethione S-Adenosyltransferase (rxn03264_c), EC 2.5.1.6
   Selenomethionine + H2O + ATP <-> Se-Adenosylselenomethionine + Phosphate + PPi + H+  (cytosol)
   Genes: gvg:HMPREF0421_20762

28. Glycodeoxycholate amidohydrolase (rxn03094_c), EC 3.5.1.24
   Glycodeoxycholate + H2O <-> Deoxycholate + Glycine  (cytosol)
   Genes: metg:HT051_02635

29. Taurodeoxycholate amidohydrolase (rxn03095_c), EC 3.5.1.24
   Taurodeoxycholate + H2O <-> Taurine + Deoxycholate  (cytosol)
   Genes: metg:HT051_02635

30. dTDPglucose 4-epimerase (rxn32605_c), EC 5.1.3.2
   dTDPglucose <-> dTDP-galactose  (cytosol)
   Genes: gvg:HMPREF0421_21174 or con:TQ29_09885

31. ATP:adenylylsulfate 3'-phosphotransferase (rxn03372_c), EC 2.7.1.25
   Adenylylselenate + ATP <-> 3'-Phosphoadenylylselenate + ADP + H+  (cytosol)
   Genes: rpe:RPE_1761 or abq:ABAZ39_06030 or gak:X907_0578 or azt:TSH58p_03810

32. rxn11637 (rxn11637_c)
   NADPH + 3'-Phosphoadenylylselenate <-> NADP + Adenosine 3-5-bisphosphate + H+ + Selenite  (cytosol)

33. 3'(2'),5'-BISPHOSPHATE-NUCLEOTIDASE-RXN (rxn32810_c), EC 3.1.3.7
   Adenosine 3-5-bisphosphate + H2O -> Phosphate + AMP  (cytosol)
   Genes: gvg:HMPREF0421_20492 or dal:Dalk_2742 or kst:KSMBR1_2007

34. Hydrogen selenide:NADP+ oxidoreductase (rxn06418_c), EC 1.8.1.2
   3 H2O + 3 NADPH + Selenide <-> 3 NADP + 10 H+ + Selenite  (cytosol)

35. Glucose 6-Phosphate Dehydrogenase (G6P-A) (rxn35355_c), EC 1.1.1.49
   NADP + 6-O-phosphonato-alpha-D-glucopyranose <-> NADPH + H+ + 6-phospho-D-glucono-1-5-lactone  (cytosol)
   Genes: gvg:HMPREF0421_21326

36. biotin carboxylase (rxn34708_c), EC 6.3.4.14
   ATP + H2CO3 + Holo-[carboxylase] <-> Carboxybiotin-carboxyl-carrier protein + ADP + Phosphate + H+  (cytosol)
   Genes: gvg:HMPREF0421_21230

37. Cyanoglycoside glucohydrolase (rxn32425_c), EC 3.2.1.21
   Cyanoglycoside + H2O <-> Cyanohydrin + D-Glucose  (cytosol)
   Genes: now:GBF35_11770 or noa:BKM31_32915

38. B-Galactosidase (rxn29965_c), EC 3.2.1.108, 3.2.1.23
   D-Glucose + Galactose -> LACT + H2O  (cytosol)
   Genes: gvg:HMPREF0421_21247 or lrs:PX52LOC_03356 or gvg:HMPREF0421_20100 or bbp:BBPR_0482 or alus:STSP2_02529

39. Udp Glucose Nad 6 Oxidoreductase (rxn31394_c)
   H2O + NAD + UDP-glucose -> UDPglucuronate + NADH + 4 H+  (cytosol)
   Genes: sst:SSUST3_0748

40. ATP:N-acetyl-D-glucosamine 1-phosphotransferase (rxn15882_c), EC 2.7.1.162
   ATP + N-Acetyl-beta-D-glucosamine <-> 2-acetamido-2-deoxy-1-O-phosphonato-alpha-D-glucopyranose + ADP + H+  (cytosol)
   Genes: mro:MROS_1678

41. Udp-Glucose:1,2-Diacyl-3-O-(Alpha-D-Glucopyranosyl)-Sn-Glycerol (1->2) Glucosyltransferase (rxn06869_c), EC 2.4.1.208
   1,2-Diacyl-3-O-(alpha-D-glucopyranosyl)-sn-glycerol + UDP-glucose <-> Glcalpha1->2Glcalpha1->3acyl2Gro + UDP  (cytosol)
   Genes: fma:FMG_0874

42. 2-dehydro-L-idonate:NADP+ 5-oxidoreductase (rxn15833_c), EC 1.1.1.274
   2-Dehydro-D-galactonate + NADP <-> 2,5-diketo-D-gluconate + NADPH + H+  (cytosol)
   Genes: gvg:HMPREF0421_20375

43. DNA replication (dna_rxn)
   dATP + 0.5 dCTP + TTP + 0.5 dGTP + 4 ATP + H2O -> DNA replication + 4 ADP + 4 Phosphate + PPi  (cytosol)

44. acyl carrier protein synthase, mitochondrial (rxn09532_c)
   H2O + CoA -> Adenosine 3-5-bisphosphate + 2 H+ + Phosphopantetheine  (cytosol)

45. L-Aspartate:ammonia ligase (ADP-forming) (rxn00339_c), EC 6.3.1.4
   ATP + NH3 + L-Aspartate -> L-Asparagine + ADP + Phosphate + H+  (cytosol)

46. diacylglycerol kinase (n-C16:0) (rxn34879_c), EC 2.7.1.107
   1,2-Diacyl-sn-glycerol dihexadecanoyl + ATP <-> 1,2-dihexadecanoyl-sn-glycerol 3-phosphate + ADP  (cytosol)

47. CDP-Diacylglycerol pyrophostatase (n-C16:0) (rxn08202_c), EC 3.6.1.26
   CDP-1,2-dihexadecanoylglycerol + H2O <-> CMP + H+ + 1,2-dihexadecanoyl-sn-glycerol 3-phosphate  (cytosol)

48. palmitoyl-1-acylglycerol-3-phosphate O-acyltransferase (rxn10211_c), EC 2.3.1.51
   Palmitoyl-CoA + 1-hexadecanoyl-sn-glycerol 3-phosphate <-> CoA + 1,2-dihexadecanoyl-sn-glycerol 3-phosphate  (cytosol)

49. palmitoyl-UDP-glucosyltransferase (monoglucosyl) (rxn10280_c)
   UDP-glucose + 1,2-Diacyl-sn-glycerol dihexadecanoyl <-> Monoglucosyl-1,2 dipalmitoylglycerol + UDP  (cytosol)

50. palmitoyl-UDP-glucosyltransferase (diglucosyl) (rxn10271_c)
   UDP-glucose + Monoglucosyl-1,2 dipalmitoylglycerol <-> Diglucosyl-1,2 dipalmitoylglycerol + UDP  (cytosol)

51. Lipid composition (lipid_rxn)
   0.005 Phosphatidylglycerophosphate ditetradecanoyl + 0.005 Phosphatidylglycerophosphate dihexadecanoyl + 0.005 Phosphatidylglycerol dioctadecanoyl + 0.005 Diglucosyl-1,2 dipalmitoylglycerol + 0.005 Diglucosyl-1,2 dimyristoylglycerol + 0.005 Monoglucosyl-1,2 dipalmitoylglycerol + 0.005 Monoglucosyl-1,2 dimyristoylglycerol -> Lipid  (cytosol)

52. Pyridoxal 5'-Phosphate Synthase (Glutamine Hydrolyzing) (rxn23024_c), EC 4.3.3.6
   NH3 + ribose-5-phosphate + Glyceraldehyde3-phosphate -> Pyridoxal phosphate + 4 H2O + Phosphate + H+  (cytosol)

53. protoporphyrinogen oxidase anaerobic (rxn13893_c)
   ProtoporphyrinogenIX <-> 6 H+ + Protoporphyrin  (cytosol)

54. Protoporphyrinogen oxidase (rxn28460_c), EC 1.3.3.4
   3 O2 + 6 H+ + ProtoporphyrinogenIX <-> 6 H2O + Protoporphyrin  (cytosol)

55. Glycerol-3-Phosphate: Acyl-Coa Acyltransferase (16:0) (rxn10202_c), EC 2.3.1.15
   H+ + Glycerol-3-phosphate + Palmitoyl-CoA <-> 1-hexadecanoyl-sn-glycerol 3-phosphate + CoA  (cytosol)

56. UDP-N-acetylmuramate:L-alanyl-gamma-D-glutamyl-meso-diaminopimelate-D-alanine ligase (rxn09360_c)
   ATP + UDP-MurNAc + L-alanine-D-glutamate-meso-2,6-diaminoheptanedioate-D-alanine <-> UDP-N-acetylmuramoyl-L-alanyl-D-gamma-glutamyl-meso-2,6-diaminopimelate-D-alanine + ADP + Phosphate + H+  (cytosol)

57. UDP-N-acetylmuramoyl-L-alanyl-D-gamma-glutamyl-meso-2,6-diaminopimelate-D-alanine L,D-carboxypeptidase (rxn09359_c)
   UDP-N-acetylmuramoyl-L-alanyl-D-gamma-glutamyl-meso-2,6-diaminopimelate-D-alanine + H2O <-> D-Alanine + UDP-N-acetylmuramoyl-L-alanyl-D-gamma-glutamyl-meso-2-6-diaminopimelate  (cytosol)

58. Nicotinate Nucleotide Pyrophosphate Phosphoribosyltransferase Carboxylating (rxn31437_c)
   H+ + 5 PRPP + 3 Quinolinate -> 6 PPi + 13 CO + 3 Nicotinate ribonucleotide  (cytosol)

59. fatty-acid--CoA ligase (n-C24:0), peroxisomal (rxn09446_c)
   ATP + CoA + tetracosanoate -> Lignoceroyl-CoA + PPi + AMP + H+  (cytosol)

60. fatty acid oxidation (tetradecansoyl-CoA), peroxisomal (rxn09463_c)
   Lignoceroyl-CoA + 3 H2O + 3 NAD + 3 O2 + 3 CoA <-> strcoa + 3 NADH + 3 Acetyl-CoA + 3 H2O2 + 3 H+  (cytosol)

61. Fatty acid oxidation (double bond on odd num. carbon), peroxisomal (rxn09471_c)
   6 H2O + 6 NAD + 5 O2 + 6 CoA + Tetradecenoyl-CoA <-> 6 NADH + 7 Acetyl-CoA + 5 H2O2 + 7 H+  (cytosol)

62. stearoyl-1-acylglycerol-3-phosphate O-acyltransferase (rxn10213_c), EC 2.3.1.51
   H+ + strcoa + 1-octadecanoyl-sn-glycerol 3-phosphate <-> CoA + 1,2-dioctadecanoyl-sn-glycerol 3-phosphate  (cytosol)

63. cardiolipin hydrolase (periplasm, n-C18:0) (rxn08224_c)
   cardiolipin tetraoctadecanoyl + H2O <-> 1,2-dioctadecanoyl-sn-glycerol 3-phosphate + Phosphatidylglycerol dioctadecanoyl  (cytosol)

64. cardiolipin synthase (periplasmic, n-C18:0) (rxn08231_c)
   2 Phosphatidylglycerol dioctadecanoyl <-> cardiolipin tetraoctadecanoyl + Glycerol  (cytosol)

65. aminopeptidase (pro-gly) (rxn08133_c), EC 3.4.11.2
   L-Prolinylglycine + H2O -> Glycine + 2 H+ + L-Proline  (cytosol)

66. Peptidoglycan synthesis (peptidoglycan_rxn)
   Undecaprenyl-diphospho-N-acetylmuramoyl-(N-acetylglucosamine)-L-alanyl-gamma-D-glutamyl-L-lysyl-D-alanyl-D-alanine + Undecaprenyl-diphospho-N-acetylmuramoyl--N-acetylglucosamine-L-ala-D-glu-meso-2-6-diaminopimeloyl-D-ala-D-ala + 4 ATP + H2O -> generic peptidoglycan (mass) + Bactoprenyl diphosphate + 0.5 D-Alanine + 4 ADP + 4 Phosphate  (cytosol)

67. undecaprenyl-diphosphate synthase (rxn30323_c)
   (E,E,E,E,E,E,E,Z,Z) Decaprenyl diphosphate + Isopentenyldiphosphate <-> PPi + H+ + Bactoprenyl diphosphate  (cytosol)

68. Gram positive cell wall biosynthesis (GmPos_cellwall)
   0.05 Teichoic acid + 1.5 generic peptidoglycan (mass) -> Cell Wall polymer  (cytosol)

69. Decaprenyl diphosphate synthase (rxn39069_c)
   7 Isopentenyldiphosphate + Farnesyldiphosphate <-> 7 PPi + 7 H+ + (E,E,E,E,E,E,E,Z,Z) Decaprenyl diphosphate  (cytosol)

70. RNA transcription (rna_rxn)
   0.5 CTP + 0.5 UTP + 2 ATP + 0.5 GTP + H2O -> RNA transcription + 2 ADP + 2 Phosphate + PPi  (cytosol)

71. 5',5'''-P-1,P-4-tetraphosphate phosphorylase (rxn12854_c)
   ADP + GTP + H+ <-> H2O + Phosphate + AppppA  (cytosol)

72. CDP-Diacylglycerol pyrophostatase (n-C14:0) (rxn08200_c), EC 3.6.1.26
   CDP-1,2-ditetradecanoylglycerol + H2O <-> CMP + H+ + 1,2-ditetradecanoyl-sn-glycerol 3-phosphate  (cytosol)

73. 1-tetradecanoyl-sn-glycerol 3-phosphate O-acyltransferase (n-C14:0) (rxn08084_c), EC 2.3.1.51
   1-tetradecanoyl-sn-glycerol 3-phosphate + H+ + Myristoyl-ACP <-> 1,2-ditetradecanoyl-sn-glycerol 3-phosphate + ACP  (cytosol)

74. acyl-[acyl-carrier-protein] synthetase  (n-C8:0) (rxn08022_c), EC 6.2.1.20, 6.2.1.47
   octanoate + ATP + ACP <-> PPi + AMP + H+ + Octanoyl-ACP  (cytosol)

75. glycerol-3-phosphate acyltransferase (C14:0) (rxn08547_c), EC 2.3.1.15
   Glycerol-3-phosphate + Myristoyl-ACP <-> ACP + 1-tetradecanoyl-sn-glycerol 3-phosphate  (cytosol)

76. diacylglycerol kinase (n-C14:0) (rxn08295_c), EC 2.7.1.107
   ATP + 1,2-Diacyl-sn-glycerol ditetradecanoyl <-> ADP + 1,2-ditetradecanoyl-sn-glycerol 3-phosphate  (cytosol)

77. Teichoic acid biosynthesis (teichoicacid_rxn)
   N-Acetyl-beta-D-mannosaminyl-1,4-N-acetyl-D- glucosaminyldiphosphoundecaprenol + CDPglycerol -> CMP + Teichoic acid  (cytosol)

78. myristoyl-UDP-glucosyltransferase (monoglucosyl) (rxn10281_c)
   1,2-Diacyl-sn-glycerol ditetradecanoyl + UDP-glucose <-> UDP + Monoglucosyl-1,2 dimyristoylglycerol  (cytosol)

79. myristoyl-UDP-glucosyltransferase (diglucosyl) (rxn10272_c)
   Monoglucosyl-1,2 dimyristoylglycerol + UDP-glucose <-> Diglucosyl-1,2 dimyristoylglycerol + UDP  (cytosol)

80. Phosphatidylglycerol synthase (n-C14:0) (rxn09109_c), EC 2.7.8.5
   Glycerol-3-phosphate + CDP-1,2-ditetradecanoylglycerol <-> CMP + Phosphatidylglycerophosphate ditetradecanoyl  (cytosol)

81. Aldehyde Dehydrogenase [Nad(P)+] (rxn36496_c), EC 1.2.1.5
   octanoate + NADPH -> alpha-Tolualdehyde + H2O + NADP + 6 H+  (cytosol)

82. UTP:Sedoheptulose 7-phosphate 1-phosphotransferase (rxn01347_c), EC 2.7.1.11
   UTP + Sedoheptulose7-phosphate <-> UDP + H+ + Sedoheptulose 1,7-bisphosphate  (cytosol)

83. CTP:Sedoheptulose 7-phosphate 1-phosphotransferase (rxn01346_c), EC 2.7.1.11
   CTP + Sedoheptulose7-phosphate <-> H+ + CDP + Sedoheptulose 1,7-bisphosphate  (cytosol)

84. Phosphatidylglycerol synthase (n-C16:0) (rxn09111_c), EC 2.7.8.5
   Glycerol-3-phosphate + CDP-1,2-dihexadecanoylglycerol <-> CMP + Phosphatidylglycerophosphate dihexadecanoyl  (cytosol)

85. NAD kinase (dTTP) (rxn10060_c), EC 2.7.1.23
   NAD + TTP <-> NADP + H+ + dTDP  (cytosol)

86. (E)-Octaprenyl-Diphosphate:Isopentenyl-Diphosphate Octaprenyltranstransferase (rxn05028_c), EC 2.5.1.-, 2.5.1.84, 2.5.1.85
   Isopentenyldiphosphate + Farnesylfarnesylgeraniol -> Solanesyl diphosphate + PPi + H+  (cytosol)

87. OPPSYN-RXN (rxn38904_c), EC 2.5.1.-
   Solanesyl diphosphate + Isopentenyldiphosphate -> (2E,6E,10E,14E,18E,22E,26E,30E,34E)-3,7,11,15,19,23,27,31,35,39-decamethyltetraconta-2,6,10,14,18,22,26,30,34,38-decaen-1-yl diphosphate + PPi + H+  (cytosol)

88. undecaprenyl-diphosphate synthase (rxn30322_c)
   Isopentenyldiphosphate + (2E,6E,10E,14E,18E,22E,26E,30E,34E)-3,7,11,15,19,23,27,31,35,39-decamethyltetraconta-2,6,10,14,18,22,26,30,34,38-decaen-1-yl diphosphate -> PPi + H+ + Bactoprenyl diphosphate  (cytosol)

89. Sodium Pump (rxn18910_c), EC 3.6.3.9, 7.2.2.l
   H2O [extracellular] + ATP [cytosol] + 2 K+ [extracellular] + 3 Na+ [extracellular] <-> ADP [cytosol] + Phosphate [cytosol] + H+ [cytosol] + 2 K+ [cytosol] + 3 Na+ [cytosol]

90. rxn40643_c, EC 1.14.14.47
   3 Reduced-flavodoxins + 4 O2 + 2 L-Arginine + 4 H+ <-> 2 NO + 3 Oxidized-flavodoxins + 4 H2O + 2 Citrulline  (cytosol)

91. rxn41785_c, EC 1.17.1.11
   NAD + 2 Formate + 2 Oxidized-ferredoxins <-> NADH + 2 CO2 + H+ + 2 Reduced-ferredoxins  (cytosol)

92. rxn41598_c, EC 1.18.6.2
   40 H2O + 40 ATP + N2 + 12 Reduced-ferredoxins <-> 40 ADP + 40 Phosphate + 2 NH3 + 26 H+ + 3 H2 + 12 Oxidized-ferredoxins  (cytosol)

93. nitrogenase (rxn10580_c)
   8 ferredoxin (reduced) 2[4Fe-4S] + 32 H2O + 32 ATP + N2 <-> 8 ferredoxin (oxidized) 2[4Fe-4S] + 32 ADP + 32 Phosphate + 2 NH3 + 22 H+ + H2  (cytosol)

94. indolepyruvate ferredoxin oxidoreductase (phenylpyvurate) (rxn10562_c)
   CoA + Phenylpyruvate + 2 ferredoxin (oxidized) 2[4Fe-4S] <-> CO2 + H+ + Phenylacetyl-CoA + 2 ferredoxin (reduced) 2[4Fe-4S]  (cytosol)